Inorganic Ion Transport and Metabolism in an organism or community that the file does not name
Subsystem of ModelinRefCondition_biliverd (SystemsBioinformatics/cbmpy), a genome-scale metabolic model of an organism or community that the file does not name. It holds 11 reactions.
The model file names no subsystems; reactions are grouped by the subsystem or pathway that their identifiers have in BiGG, VMH, KEGG or MetaCyc, so a group may be only a fragment of its pathway.

- ATP [cytosol] + H2O [cytosol] + Fe2+ [periplasm] => ADP [cytosol] + H+ [cytosol] + Phosphate [cytosol] + Fe2+ [cytosol]. iron (II) transport via ABC system (periplasm), no gene assigned.
- ATP [cytosol] + H2O [cytosol] + Co2+ [cytosol] => ADP [cytosol] + H+ [cytosol] + Phosphate [cytosol] + Co2+ [periplasm]. Cobalt (Co+2) ABC transporter (periplasm), no gene assigned.
- ATP [cytosol] + H2O [cytosol] + Sulfate [periplasm] => ADP [cytosol] + H+ [cytosol] + Phosphate [cytosol] + Sulfate [cytosol]. sulfate transport via ABC system (periplasm) (EC 3.6.3.25), no gene assigned.
- H+ [periplasm] + Sodium [cytosol] <=> H+ [cytosol] + Sodium [periplasm]. sodium transport out via proton antiport (cytoplasm to periplasm), no gene assigned.
- ATP [cytosol] + H2O [cytosol] + Phosphate [periplasm] => ADP [cytosol] + H+ [cytosol] + 2 Phosphate [cytosol]. phosphate transport via ABC system (uptake, periplasm) (EC 3.6.3.27), no gene assigned.
- H+ [periplasm] + Ammonium [periplasm] => H+ [cytosol] + Ammonium [cytosol]. ammonia ireversible transport (periplasm), no gene assigned.
- H+ [periplasm] + Calcium [cytosol] => H+ [cytosol] + Calcium [periplasm]. calcium (Ca+2) transport out via proton antiport (periplasm), no gene assigned.
- ATP [cytosol] + H2O [cytosol] + magnesium [periplasm] => ADP [cytosol] + H+ [cytosol] + Phosphate [cytosol] + magnesium [cytosol]. magnesium (+2) transport in via P-type Atpase, no gene assigned.
- ATP [cytosol] + H2O [cytosol] + Molybdate [periplasm] => ADP [cytosol] + H+ [cytosol] + Phosphate [cytosol] + Molybdate [cytosol]. molybdate transport via ABC system (periplasm) (EC 3.6.3.29), no gene assigned.
- ATP [cytosol] + H2O [cytosol] + Zinc [cytosol] => ADP [cytosol] + H+ [cytosol] + Phosphate [cytosol] + Zinc [periplasm]. Zinc (Zn+2) ABC transporter (periplasm) (EC 3.6.3.5), no gene assigned.
- ATP [cytosol] + H2O [cytosol] + Zinc [periplasm] => ADP [cytosol] + H+ [cytosol] + Phosphate [cytosol] + Zinc [cytosol]. zinc (Zn+2) transport via ABC system (periplasm) (EC 3.6.3.5), no gene assigned.